One subsystem of Lactobacillus brevis strain BM-LB13908 (Tjmoutinho/Lactobacillus), a genome-scale metabolic model of Levilactobacillus brevis: 7 reactions and 2 genes.
The model file names no subsystems; reactions are grouped by the subsystem or pathway that their identifiers have in BiGG, VMH, KEGG or MetaCyc, so a group may be only a fragment of its pathway.

1. L-Tyrosine:2-oxoglutarate aminotransferase, EC 2.6.1.1, 2.6.1.5, 2.6.1.57
   2-Oxoglutarate + L-Tyrosine ⇌ L-Glutamate + p-hydroxyphenylpyruvate  (cytosol)
   Genes: 1580__SBML_DOTASBML_DOT__peg_._2620 or 1580__SBML_DOTASBML_DOT__peg_._749

2. all-trans-octaprenyl-diphosphate:4-hydroxybenzoate 3-octaprenyltransferase, EC 2.5.1.-, 2.5.1.39
   4-Hydroxybenzoate + Farnesylfarnesylgeraniol → PPi + H+ + 3-Octaprenyl-4-hydroxybenzoate  (cytosol)

3. 3-octaprenyl-4-hydroxybenzoate carboxy-lyase, EC 4.1.1.-
   H+ + 3-Octaprenyl-4-hydroxybenzoate → CO2 + 2-Octaprenylphenol  (cytosol)

4. rxn03397_c, EC 2.1.1.201
   S-Adenosyl-L-methionine + 2-Octaprenyl-6-methoxy-1,4-benzoquinone → S-Adenosyl-homocysteine + H+ + 2-Octaprenyl-3-methyl-6-methoxy-1,4-benzoquinone  (cytosol)

5. 2-Octaprenyl-3-methyl-6-methoxy-1,4-benzoquinone ,NADPH2:oxygen oxidoreductase, EC 1.14.13.-
   NADPH + O2 + H+ + 2-Octaprenyl-3-methyl-6-methoxy-1,4-benzoquinone → H2O + NADP + 2-Octaprenyl-3-methyl-5-hydroxy-6-methoxy-1,4-benzoquinone  (cytosol)

6. 3-demethylubiquinone-9 3-o-methyltransferase, EC 2.1.1.64
   S-Adenosyl-L-methionine + 2-Octaprenyl-3-methyl-5-hydroxy-6-methoxy-1,4-benzoquinone → S-Adenosyl-homocysteine + H+ + Ubiquinone-8  (cytosol)

7. S-adenosyl-L-methionine:3-(all-trans-octaprenyl)benzene-1,2-diol 2-O-methyltransferase, EC 2.1.1.222
   S-Adenosyl-L-methionine + 2-Octaprenyl-6-hydroxyphenol → S-Adenosyl-homocysteine + H+ + 2-Octaprenyl-6-methoxyphenol  (cytosol)

Subsystem: Ubiquinone and other terpenoid-quinone biosynthesis